A KEGG organism pathway
Organism: Flavobacterium sp. YJ01 (Prokaryotes > Bacteria > Bacteroidota > Flavobacterium)
Derived from the reference map by orthology, which does not show that the pathway is active here.
Only part of this genome's gene assignments is listed here.

## Reactions
  [Dihydrolipoyllysine-residue succinyltransferase] S-glutaryldihydrolipoyllysine => Glutaryl-CoA. Glutaryl-CoA + Enzyme N6-(dihydrolipoyl)lysine <=> CoA + [Dihydrolipoyllysine-residue succinyltransferase] S-glutaryldihydrolipoyllysine (R02571, EC 2.3.1.61). Catalysed by 2-oxoglutarate dehydrogenase E2 component (dihydrolipoamide succinyltransferase): P0R33_17555.
  Enzyme N6-(dihydrolipoyl)lysine => Enzyme N6-(lipoyl)lysine. Enzyme N6-(dihydrolipoyl)lysine + NAD+ <=> Enzyme N6-(lipoyl)lysine + NADH + H+ (R07618, EC 1.8.1.4). Catalysed by dihydrolipoyl dehydrogenase: lpdA (P0R33_05925), lpdA (P0R33_19635).

This pathway is Lysine degradation - Flavobacterium sp. YJ01.
KEGG pathway fly00310
Class: Metabolism > Amino acid metabolism
